FNED7-bin-5 (celawson87/reverseEcology): Amino sugar and nucleotide sugar metabolism
Organism: an organism or community that the file does not name
6 reactions and 7 genes.
The model file names no subsystems; reactions are grouped by the subsystem or pathway that their identifiers have in BiGG, VMH, KEGG or MetaCyc, so a group may be only a fragment of its pathway.

- NADP + UDP-MurNAc ⇌ NADPH + H+ + UDP-N-acetylglucosamine enolpyruvate in the cytosol. UDP-N-acetylmuramate:NADP+ oxidoreductase (EC 1.1.1.158, 1.3.1.98), encoded by FNED7-bin-5_CDS_2198 or FNED7-bin-5_CDS_2171.
- UDP-N-acetylglucosamine + Phosphoenolpyruvate ⇌ Phosphate + UDP-N-acetylglucosamine enolpyruvate in the cytosol. Phosphoenolpyruvate UDP N acetyl D glucosamine 1 carboxyvinyl transferase (EC 2.5.1.7), encoded by FNED7-bin-5_CDS_1816 or FNED7-bin-5_CDS_1468.
- Acetyl-CoA + D-Glucosamine1-phosphate → CoA + H+ + N-Acetyl-D-glucosamine1-phosphate in the cytosol. Acetyl-CoA:D-glucosamine-1-phosphate N-acetyltransferase (EC 2.3.1.157), encoded by FNED7-bin-5_CDS_1356 and FNED7-bin-5_CDS_1356.
- UTP + N-Acetyl-D-glucosamine1-phosphate ⇌ PPi + UDP-N-acetylglucosamine in the cytosol. UTP:N-acetyl-alpha-D-glucosamine-1-phosphate uridylyltransferase (EC 2.7.7.23), encoded by FNED7-bin-5_CDS_1356 and FNED7-bin-5_CDS_1356.
- UDP-N-acetylglucosamine ⇌ UDP-N-acetyl-D-galactosamine in the cytosol. UDP-N-acetyl-D-glucosamine 4-epimerase (EC 5.1.3.2, 5.1.3.7), encoded by FNED7-bin-5_CDS_1863.
- D-Glucosamine1-phosphate ⇌ D-Glucosamine phosphate in the cytosol. D-Glucosamine 1-phosphate 1,6-phosphomutase (EC 5.4.2.10), encoded by FNED7-bin-5_CDS_1752.

Genes: FNED7-bin-5_CDS_1863, FNED7-bin-5_CDS_2198, FNED7-bin-5_CDS_2171, FNED7-bin-5_CDS_1816, FNED7-bin-5_CDS_1468, FNED7-bin-5_CDS_1356, FNED7-bin-5_CDS_1752